357244.4 (emmamglass/PATHGENN): Nitrogen metabolism
Organism: Orientia tsutsugamushi str. Boryong
6 reactions and 4 genes.
The model file names no subsystems; reactions are grouped by the subsystem or pathway that their identifiers have in BiGG, VMH, KEGG or MetaCyc, so a group may be only a fragment of its pathway.
Gene identifiers with a prefix, such as aprs:BI364_15200, appear to be sequence matches in KEGG and can belong to other species.

1. ATP:carbamate phosphotransferase, EC 2.7.2.2
   Carbamate + ATP <-> ADP + Carbamoylphosphate  (cytosol)
   Genes: haxi:HAALTHF_04080n

2. Ammonia:ferredoxin oxidoreductase, EC 1.7.7.1
   2 H2O + NH3 + 6 Oxidizedferredoxin -> 7 H+ + Nitrite + 6 Reducedferredoxin  (cytosol)

3. ammonium-hydroxide:NADP+ oxidoreductase, EC 1.7.1.4
   Nitrite + 3 NADH + 4 H+ -> NH4OH + H2O + 3 NAD  (cytosol)
   Genes: aprs:BI364_15200

4. Nitrite Reductase (No-Forming), EC 1.7.2.1
   H+ + Nitrite + Cytochrome c2+ <-> NO + H2O + Cytochrome c3+  (cytosol)
   Genes: oca:OCAR_7249

5. ammonia:ferricytochrome-c oxidoreductase, EC 1.7.2.2
   2 H2O + NH3 + 6 Cytochrome c3+ <-> 7 H+ + Nitrite + 6 Cytochrome c2+  (cytosol)
   Genes: prag:EKN56_20175

6. Nitric-Oxide:Oxidized Azurin Oxidoreductase, EC 1.7.2.1
   Oxidized azurin + H2O + NO <-> Reduced azurin + H+ + Nitrite  (cytosol)
   Genes: oca:OCAR_7249

Genes: aprs:BI364_15200, haxi:HAALTHF_04080n, oca:OCAR_7249, prag:EKN56_20175